Pathway: Aminoacyl-tRNA biosynthesis - Chlamydia muridarum Nigg3
KEGG pathway cmx00970
Organism: Chlamydia muridarum Nigg3 (Prokaryotes > Bacteria > Chlamydiota > Chlamydia)
The steps and any description are KEGG's general ones. This genome's genes are matched to them by orthology.
Class: Genetic Information Processing > Translation

Reactions:
  L-Tyrosine => L-Tyrosyl-tRNA(Tyr). ATP + L-Tyrosine + tRNA(Tyr) <=> AMP + Diphosphate + L-Tyrosyl-tRNA(Tyr) (R02918, EC 6.1.1.1). Catalysed by tyrosyl-tRNA synthetase: DNC_01675.
  L-Alanine => L-Alanyl-tRNA. ATP + L-Alanine + tRNA(Ala) <=> AMP + Diphosphate + L-Alanyl-tRNA (R03038, EC 6.1.1.7). Catalysed by alanyl-tRNA synthetase: DNC_00665.
  L-Arginine => L-Arginyl-tRNA(Arg). ATP + L-Arginine + tRNA(Arg) <=> AMP + Diphosphate + L-Arginyl-tRNA(Arg) (R03646, EC 6.1.1.19). Catalysed by arginyl-tRNA synthetase: DNC_03740.
  L-Asparaginyl-tRNA(Asn) => L-Aspartyl-tRNA(Asn). L-Asparaginyl-tRNA(Asn) + L-Glutamate + Orthophosphate + ADP <=> L-Aspartyl-tRNA(Asn) + L-Glutamine + ATP + H2O (R04212, EC 6.3.5.6). Catalysed by aspartyl-tRNA(Asn)/glutamyl-tRNA(Gln) amidotransferase subunit A: gatA (DNC_01370); aspartyl-tRNA(Asn)/glutamyl-tRNA(Gln) amidotransferase subunit B: DNC_01375; aspartyl-tRNA(Asn)/glutamyl-tRNA(Gln) amidotransferase subunit C: DNC_01365.
  L-Cysteine => L-Cysteinyl-tRNA(Cys). ATP + L-Cysteine + tRNA(Cys) <=> AMP + Diphosphate + L-Cysteinyl-tRNA(Cys) (R03650, EC 6.1.1.16). Catalysed by cysteinyl-tRNA synthetase: DNC_00855.
  Glutaminyl-tRNA => L-Glutamyl-tRNA(Gln). Glutaminyl-tRNA + L-Glutamate + Orthophosphate + ADP <=> L-Glutamyl-tRNA(Gln) + L-Glutamine + ATP + H2O (R03905, EC 6.3.5.7). Catalysed by aspartyl-tRNA(Asn)/glutamyl-tRNA(Gln) amidotransferase subunit A: gatA; aspartyl-tRNA(Asn)/glutamyl-tRNA(Gln) amidotransferase subunit B: DNC_01375; aspartyl-tRNA(Asn)/glutamyl-tRNA(Gln) amidotransferase subunit C: DNC_01365.
  Glycine => Glycyl-tRNA(Gly). ATP + Glycine + tRNA(Gly) <=> AMP + Diphosphate + Glycyl-tRNA(Gly) (R03654, EC 6.1.1.14). Catalysed by glycyl-tRNA synthetase: DNC_00915.
  L-Histidine => L-Histidyl-tRNA(His). ATP + L-Histidine + tRNA(His) <=> AMP + Diphosphate + L-Histidyl-tRNA(His) (R03655, EC 6.1.1.21). Catalysed by histidyl-tRNA synthetase: DNC_04225.
  L-Isoleucine => L-Isoleucyl-tRNA(Ile). ATP + L-Isoleucine + tRNA(Ile) <=> AMP + Diphosphate + L-Isoleucyl-tRNA(Ile) (R03656, EC 6.1.1.5). Catalysed by isoleucyl-tRNA synthetase: DNC_01450.
  L-Leucine => L-Leucyl-tRNA. ATP + L-Leucine + tRNA(Leu) <=> AMP + Diphosphate + L-Leucyl-tRNA (R03657, EC 6.1.1.4). Catalysed by leucyl-tRNA synthetase: DNC_02420.
  L-Lysine => L-Lysyl-tRNA. ATP + L-Lysine + tRNA(Lys) <=> AMP + Diphosphate + L-Lysyl-tRNA (R03658, EC 6.1.1.6). Catalysed by lysyl-tRNA synthetase, class II: DNC_00850.
  L-Methionine => L-Methionyl-tRNA. ATP + L-Methionine + tRNA(Met) <=> AMP + Diphosphate + L-Methionyl-tRNA (R03659, EC 6.1.1.10). Catalysed by methionyl-tRNA synthetase: DNC_01515.
  L-Methionyl-tRNA + 10-Formyltetrahydrofolate <=> Tetrahydrofolate + N-Formylmethionyl-tRNA (R03940, EC 2.1.2.9). Catalysed by methionyl-tRNA formyltransferase: DNC_04155.
  L-Phenylalanine => L-Phenylalanyl-tRNA(Phe). ATP + L-Phenylalanine + tRNA(Phe) <=> AMP + Diphosphate + L-Phenylalanyl-tRNA(Phe) (R03660, EC 6.1.1.20). Catalysed by phenylalanyl-tRNA synthetase alpha chain: DNC_01125; phenylalanyl-tRNA synthetase beta chain: DNC_03865.
  L-Proline => L-Prolyl-tRNA(Pro). ATP + L-Proline + tRNA(Pro) <=> AMP + Diphosphate + L-Prolyl-tRNA(Pro) (R03661, EC 6.1.1.15). Catalysed by prolyl-tRNA synthetase: DNC_03415.
  L-Serine => L-Seryl-tRNA(Ser). ATP + L-Serine + tRNA(Ser) <=> AMP + Diphosphate + L-Seryl-tRNA(Ser) (R03662, EC 6.1.1.11). Catalysed by seryl-tRNA synthetase: DNC_00535.
  L-Threonine => L-Threonyl-tRNA(Thr). ATP + L-Threonine + tRNA(Thr) <=> AMP + Diphosphate + L-Threonyl-tRNA(Thr) (R03663, EC 6.1.1.3). Catalysed by threonyl-tRNA synthetase: DNC_04420.
  L-Tryptophan => L-Tryptophanyl-tRNA(Trp). ATP + L-Tryptophan + tRNA(Trp) <=> AMP + Diphosphate + L-Tryptophanyl-tRNA(Trp) (R03664, EC 6.1.1.2). Catalysed by tryptophanyl-tRNA synthetase: DNC_04440.
  L-Valine => L-Valyl-tRNA(Val). ATP + L-Valine + tRNA(Val) <=> AMP + Diphosphate + L-Valyl-tRNA(Val) (R03665, EC 6.1.1.9). Catalysed by valyl-tRNA synthetase: DNC_02915.
  L-Aspartate => L-Aspartyl-tRNA(Asp). tRNA(Asp) + L-Aspartate + ATP <=> L-Aspartyl-tRNA(Asp) + Diphosphate + AMP (R05577, EC 6.1.1.12). Catalysed by aspartyl-tRNA synthetase: DNC_04220.
  L-Glutamate => L-Glutamyl-tRNA(Glu). tRNA(Glu) + L-Glutamate + ATP <=> L-Glutamyl-tRNA(Glu) + Diphosphate + AMP (R05578, EC 6.1.1.17). Catalysed by glutamyl-tRNA synthetase: DNC_03695.
  L-Serine => L-Seryl-tRNA(Sec). ATP + L-Serine + tRNA(Sec) <=> AMP + Diphosphate + L-Seryl-tRNA(Sec) (R08218, EC 6.1.1.11). Catalysed by seryl-tRNA synthetase: DNC_00535.

Other genes on the map:
  DNC_00025: tRNA-Ala [K14218]
  DNC_02265: tRNA-Ala [K14218]
  DNC_00135: tRNA-Arg [K14219]
  DNC_03820: tRNA-Arg [K14219]
  DNC_04535: tRNA-Arg [K14219]
  DNC_01540: tRNA-Asn [K14220]
  DNC_02495: tRNA-Asp [K14221]
  DNC_00720: tRNA-Cys [K14222]
  DNC_00930: tRNA-Gln [K14223]
  DNC_00255: tRNA-Glu [K14224]
  DNC_00280: tRNA-Gly [K14225]
  DNC_00425: tRNA-Gly [K14225]
  DNC_00590: tRNA-His [K14226]
  DNC_02260: tRNA-Ile [K14227]
  DNC_01280: tRNA-Leu [K14228]
  DNC_03800: tRNA-Leu [K14228]
  DNC_04020: tRNA-Leu [K14228]
  DNC_04200: tRNA-Leu [K14228]
  DNC_03840: tRNA-Leu [K14228]
  DNC_00250: tRNA-Lys [K14229]
  DNC_02410: tRNA-Met [K14230]
  DNC_03050: tRNA-Met [K14230]
  DNC_02405: tRNA-Met [K14230]
  DNC_03560: tRNA-Phe [K14231]
  DNC_01660: tRNA-Pro [K14232]
  DNC_04690: tRNA-Pro [K14232]
  DNC_01130: tRNA-Ser [K14233]
  DNC_03220: tRNA-Ser [K14233]
  DNC_03525: tRNA-Ser [K14233]
  DNC_03975: tRNA-Ser [K14233]
  DNC_00235: tRNA-Thr [K14234]
  DNC_02080: tRNA-Thr [K14234]
  DNC_03025: tRNA-Thr [K14234]
  DNC_03015: tRNA-Trp [K14235]
  DNC_02085: tRNA-Tyr [K14236]
  DNC_01090: tRNA-Val [K14237]
  DNC_02500: tRNA-Val [K14237]
